Biotin metabolism in Legionella pneumophila subsp. pneumophila (strain Philadelphia 1 / ATCC 33152 / DSM 7513)
Subsystem of Path2Models BMID000000142464, a genome-scale metabolic model of Legionella pneumophila subsp. pneumophila (strain Philadelphia 1 / ATCC 33152 / DSM 7513). It holds 17 reactions and 15 genes.
The model assigns no subsystems; reactions are grouped by the KEGG pathway of their KEGG reaction, so a group may be only a fragment of its pathway. Arrows are two-way because the pipeline did not curate directions.

1. Biotinyl-5'-AMP:apo-[carboxylase] ligase (AMP-forming), EC 6.3.4.10, 6.3.4.11, 6.3.4.15, 6.3.4.9
   H(+) + AMP + Holo-[carboxylase] ⇌ biotinyl-5'-AMP + Apo-[carboxylase]  (intracellular)
   Genes: LPE509_02431

2. biotin:CoA ligase (AMP-forming), EC 6.2.1.11, 6.3.4.10, 6.3.4.11, 6.3.4.15, 6.3.4.9
   H(+) + ATP + biotin ⇌ diphosphate(3-) + biotinyl-5'-AMP  (intracellular)
   Genes: LPE509_02431

3. 7,8-Diaminononanoate:carbon-dioxide cyclo-ligase, EC 6.3.3.3
   3 H(+) + dethiobiotin(1-) + ADP + phosphate ⇌ 7,8-diaminononanoate cation + CO(2) + ATP  (intracellular)
   Genes: LPE509_01726

4. 6-Carboxyhexanoyl-CoA:L-alanine C-carboxyhexanoyltransferase (decarboxylating), EC 2.3.1.47
   H(+) + L-alanine zwitterion + pimeloyl-CoA(5-) ⇌ 8-amino-7-oxononanoic acid zwitterion + CoA + CO(2)  (intracellular)
   Genes: LPE509_01728

5. S-Adenosyl-L-methionine:8-amino-7-oxononanoate aminotransferase, EC 2.6.1.62
   8-amino-7-oxononanoic acid zwitterion + S-adenosyl-L-methionine ⇌ 7,8-diaminononanoate cation + S-adenosyl-4-methylthio-2-oxobutanoate  (intracellular)
   Genes: LPE509_01730

6. RXN-11484.c, EC 2.3.1.47
   8-amino-7-oxononanoic acid zwitterion + CO(2) + holo-[acyl-carrier protein] ⇌ Pimelyl-[acyl-carrier protein] + L-alanine zwitterion  (intracellular)
   Genes: LPE509_01728

7. pimelyl-[acyl-carrier protein] methyl ester hydrolase, EC 3.1.1.85
   Pimelyl-[acyl-carrier protein] + methanol ⇌ Pimelyl-[acyl-carrier protein] methyl ester + H2O  (intracellular)
   Genes: LPE509_01727

8. pimelyl-[acyl-carrier protein]-methyl-ester:NADP+ oxidoreductase, EC 1.3.1.10
   H(+) + NADPH + Enoylpimeloyl-[acp] methyl ester ⇌ Pimelyl-[acyl-carrier protein] methyl ester + NADP(+)  (intracellular)
   Genes: LPE509_01101 or LPE509_01331

9. 3-hydroxyglutaryl-[acp]-methyl-ester:NADP+ oxidoreductase, EC 1.1.1.100
   H(+) + NADPH + 3-Ketoglutaryl-[acp] methyl ester ⇌ NADP(+) + 3-Hydroxyglutaryl-[acp] methyl ester  (intracellular)
   Genes: LPE509_00863 or LPE509_01808

10. 3-hydroxyglutaryl-[acp]-methyl-ester hydro-lyase, EC 4.2.1.59
   H2O + Enoylglutaryl-[acp] methyl ester ⇌ 3-Hydroxyglutaryl-[acp] methyl ester  (intracellular)
   Genes: LPE509_02707

11. glutaryl-[acp]-methyl-ester:NADP+ oxidoreductase, EC 1.3.1.10
   H(+) + NADPH + Enoylglutaryl-[acp] methyl ester ⇌ NADP(+) + Glutaryl-[acp] methyl ester  (intracellular)
   Genes: LPE509_01101 or LPE509_01331

12. glutaryl-[acp]-methyl-ester:malonyl-[acyl-carrier protein] C-acyltransferase (decarboxylating), EC 2.3.1.179, 2.3.1.41
   CO(2) + holo-[acyl-carrier protein] + 3-Ketopimeloyl-[acp] methyl ester ⇌ carboxyacetyl-[acyl-carrier protein] + Glutaryl-[acp] methyl ester  (intracellular)
   Genes: LPE509_02872 or LPE509_01806 or LPE509_02873

13. S-adenosyl-L-methionine:malonyl-CoA O-methyltransferase, EC 2.1.1.197
   H(+) + S-adenosyl-L-homocysteine + Malonyl-[acp] methyl ester ⇌ S-adenosyl-L-methionine + carboxyacetyl-[acyl-carrier protein]  (intracellular)
   Genes: LPE509_00758

14. dethiobiotin:sulfur sulfurtransferase, EC 2.8.1.6
   2 H(+) + dethiobiotin(1-) + 2 S-adenosyl-L-methionine + 2 e(-) + a sulfur acceptor ⇌ biotin + 2 5'-deoxyadenosine + 2 L-methionine zwitterion  (intracellular)
   Genes: LPE509_01729

15. malonyl-[acyl-carrier protein]-methyl-ester:malonyl-[acyl-carrier protein] C-acyltransferase, EC 2.3.1.179, 2.3.1.41
   CO(2) + holo-[acyl-carrier protein] + 3-Ketoglutaryl-[acp] methyl ester ⇌ carboxyacetyl-[acyl-carrier protein] + Malonyl-[acp] methyl ester  (intracellular)
   Genes: LPE509_02872 or LPE509_01806 or LPE509_02873

16. 3-hydroxypimeloyl-[acp]-methyl-ester:NADP+ oxidoreductase, EC 1.1.1.100
   H(+) + NADPH + 3-Ketopimeloyl-[acp] methyl ester ⇌ NADP(+) + 3-Hydroxypimeloyl-[acp] methyl ester  (intracellular)
   Genes: LPE509_00863 or LPE509_01808

17. 3-hydroxypimeloyl-[acp]-methyl-ester hydro-lyase, EC 4.2.1.59
   H2O + Enoylpimeloyl-[acp] methyl ester ⇌ 3-Hydroxypimeloyl-[acp] methyl ester  (intracellular)
   Genes: LPE509_02707

Genes: LPE509_02431, LPE509_01729, LPE509_01726, LPE509_01730, LPE509_01728, LPE509_01727, LPE509_00758, LPE509_00863, LPE509_01808, LPE509_02707, LPE509_01101, LPE509_01331, LPE509_02872, LPE509_01806, LPE509_02873